Cardiolipin Biosynthesis CL(22:6(4Z,7Z,10Z,13Z,16Z,19Z)/20:2(11Z,14Z)/22:5(4Z,7Z,10Z,13Z,16Z)/20:4(5Z,8Z,11Z,14Z)) (SMP0247911)

Organism: Homo sapiens
Category: Metabolite Pathway / Metabolic

Summary:
Cardiolipin (CL) is an important component of the inner mitochondrial membrane where it constitutes about 20% of the total lipid composition. It is essential for the optimal function of numerous enzymes that are involved in mitochondrial energy metabolism (Wikipedia). Cardiolipin biosynthesis occurs mainly in the mitochondria, but there also exists an alternative synthesis route for CDP-diacylglycerol that takes place in the endoplasmic reticulum. This second route may supplement this pathway. All membrane-localized enzymes are coloured dark green in the image. First, dihydroxyacetone phosphate (or glycerone phosphate) from glycolysis is used by the cytosolic enzyme glycerol-3-phosphate dehydrogenase [NAD(+)] to synthesize sn-glycerol 3-phosphate. Second, the mitochondrial outer membrane enzyme glycerol-3-phosphate acyltransferase esterifies an acyl-group to the sn-1 position of sn-glycerol 3-phosphate to form 1-acyl-sn-glycerol 3-phosphate (lysophosphatidic acid or LPA). Third, the enzyme 1-acyl-sn-glycerol-3-phosphate acyltransferase converts LPA into phosphatidic acid (PA or 1,2-diacyl-sn-glycerol 3-phosphate) by esterifying an acyl-group to the sn-2 position of the glycerol backbone. PA is then transferred to the inner mitochondrial membrane to continue cardiolipin synthesis. Fourth, magnesium-dependent phosphatidate cytidylyltransferase catalyzes the conversion of PA into CDP-diacylglycerol. Fifth, CDP-diacylglycerol--glycerol-3-phosphate 3-phosphatidyltransferase synthesizes phosphatidylglycerophosphate (PGP). Sixth, phosphatidylglycerophosphatase and protein-tyrosine phosphatase dephosphorylates PGP to form phosphatidylglycerol (PG). Last, cardiolipin synthase catalyzes the synthesis of cardiolipin by transferring a phosphatidyl group from a second CDP-diacylglycerol to PG. It requires a divalent metal cation cofactor.

Reactions among these elements:
1. Dihydroxyacetone phosphate + NADH => Glycerol 3-phosphate + NAD; catalysed by Glycerol-3-phosphate dehydrogenase [NAD(+)], cytoplasmic (GPD1)
2. Docosahexaenoyl-CoA + Glycerol 3-phosphate => Coenzyme A + LysoPA(22:6(4Z,7Z,10Z,13Z,16Z,19Z)/0:0); catalysed by Glycerol-3-phosphate acyltransferase (GPAM)
3. LysoPA(22:6(4Z,7Z,10Z,13Z,16Z,19Z)/0:0) + Eicosadienoyl-CoA => PA(22:6(4Z,7Z,10Z,13Z,16Z,19Z)/20:2(11Z,14Z)) + Coenzyme A; catalysed by 1-Acyl-sn-glycerol-3-phosphate acyltransferase epsilon (AGPAT5)
4. Cytidine triphosphate + PA(22:6(4Z,7Z,10Z,13Z,16Z,19Z)/20:2(11Z,14Z)) => Pyrophosphate + CDP-DG(22:6(4Z,7Z,10Z,13Z,16Z,19Z)/20:2(11Z,14Z)); catalysed by Phosphatidate cytidylyltransferase 2 (CDS2)
5. CDP-DG(22:6(4Z,7Z,10Z,13Z,16Z,19Z)/20:2(11Z,14Z)) + Glycerol 3-phosphate => PGP(22:6(4Z,7Z,10Z,13Z,16Z,19Z)/20:2(11Z,14Z)) + Cytidine monophosphate; catalysed by CDP-diacylglycerol--glycerol-3-phosphate 3-phosphatidyltransferase, mitochondrial (PGS1)

Proteins:
Glycerol-3-phosphate dehydrogenase [NAD(+)], cytoplasmic (GPD1, P21695); 1-Acyl-sn-glycerol-3-phosphate acyltransferase epsilon (AGPAT5, Q9NUQ2); Phosphatidate cytidylyltransferase 2 (CDS2, O95674); CDP-diacylglycerol--glycerol-3-phosphate 3-phosphatidyltransferase, mitochondrial (PGS1, Q32NB8); Phosphatidylglycerophosphatase and protein-tyrosine phosphatase 1 (PTPMT1, Q8WUK0); Cardiolipin synthase (CRLS1, Q9UJA2); Glycerol-3-phosphate acyltransferase

Genes in the diagram:
GPAM

Metabolites:
CDP-DG(22:5(4Z,7Z,10Z,13Z,16Z)/20:4(5Z,8Z,11Z,14Z)); CDP-DG(22:6(4Z,7Z,10Z,13Z,16Z,19Z)/20:2(11Z,14Z)); Coenzyme A; Cytidine monophosphate; Cytidine triphosphate; Dihydroxyacetone phosphate; Docosahexaenoyl-CoA; Eicosadienoyl-CoA; Glycerol 3-phosphate; Hydrogen Ion; LysoPA(22:6(4Z,7Z,10Z,13Z,16Z,19Z)/0:0); NAD; NADH; PA(22:6(4Z,7Z,10Z,13Z,16Z,19Z)/20:2(11Z,14Z)); PG(16:0/16:0); PGP(22:6(4Z,7Z,10Z,13Z,16Z,19Z)/20:2(11Z,14Z)); Phosphate; Pyrophosphate; Water

References:
PMID 16678169, PMID 21173190, PMID 22409430, PMID 18238778, PMID 24549054, PMID 7772607, PMID 14702039, PMID 17974005